One subsystem of gapfilled_cpd00034_c0 (C-CoMP-STC/GEM-mit1002), a genome-scale metabolic model of an organism or community that the file does not name: 9 reactions and 6 genes.
The model file names no subsystems; reactions are grouped by the subsystem or pathway that their identifiers have in BiGG, VMH, KEGG or MetaCyc, so a group may be only a fragment of its pathway.

1. D-ribulose 5-phosphate formate-lyase (L-3,4-dihydroxybutan-2-one 4-phosphate-forming), EC 4.1.99.12
   D-Ribulose5-phosphate -> Formate + H+ + 3-4-dihydroxy-2-butanone4-phosphate  (cytosol)
   Genes: 2608

2. 5-amino-6-(D-ribitylamino)uracil butanedionetransferase, EC 2.5.1.78
   4--1-D-Ribitylamino-5-aminouracil + 3-4-dihydroxy-2-butanone4-phosphate -> 2 H2O + Phosphate + H+ + 6-7-Dimethyl-8--1-D-ribityllumazine  (cytosol)
   Genes: 2607

3. 6,7-Dimethyl-8-(1-D-ribityl)lumazine:6,7-dimethyl-8-(1-D-ribityl)lumazine 2,3-butanediyltransferase, EC 2.5.1.9
   H+ + 2 6-7-Dimethyl-8--1-D-ribityllumazine -> Riboflavin + 4--1-D-Ribitylamino-5-aminouracil  (cytosol)
   Genes: 2609

4. ATP:riboflavin 5'-phosphotransferase, EC 2.7.1.26
   ATP + Riboflavin -> ADP + FMN + H+  (cytosol)
   Genes: 2653

5. ATP:FMN adenylyltransferase, EC 2.7.7.2
   ATP + FMN -> PPi + FAD  (cytosol)
   Genes: 2653

6. GTP 7,8-8,9-dihydrolase (diphosphate-forming), EC 3.5.4.25
   3 H2O + GTP -> PPi + Formate + 3 H+ + 2,5-Diamino-6-(5'-phosphoribosylamino)-4-pyrimidineone  (cytosol)
   Genes: 138 or 2608

7. 2,5-Diamino-6-hydroxy-4-(5-phosphoribosylamino)-pyrimidine 2-aminohydrolase, EC 3.5.4.26
   H2O + H+ + 2,5-Diamino-6-(5'-phosphoribosylamino)-4-pyrimidineone -> NH3 + 5-Amino-6--5-phosphoribosylaminouracil  (cytosol)
   Genes: 2610

8. 5-amino-6-(5-phosphoribitylamino)uracil:NADP+ 1'-oxidoreductase, EC 1.1.1.193
   NADP + 5-Amino-6--5-phosphoribitylaminouracil <-> NADPH + H+ + 5-Amino-6--5-phosphoribosylaminouracil  (cytosol)
   Genes: 2610

9. 2,5-diamino-6-ribitylamino-4(3H)-pyrimidinone 5'-phosphate deaminase, EC 3.5.4.-
   H2O + H+ + 2,5-diamino-6-ribitylamino-4(3H)-pyrimidinone 5'-phosphate -> NH3 + 5-Amino-6--5-phosphoribitylaminouracil  (cytosol)
   Genes: 2610

Subsystem: Riboflavin metabolism